A KEGG organism pathway
Organism: Limnohabitans sp. TEGF004 (Prokaryotes > Bacteria > Betaproteobacteria > Limnohabitans)
Genes are placed on KEGG's reference pathway by orthology. The organism may not use every step.
Only part of this genome's gene assignments is listed here.

Genes
* ppiA (LTEGF4_15540): peptidyl-prolyl cis-trans isomerase A (cyclophilin A) [K03767; EC 5.2.1.8]

Name of this pathway: Viral life cycle - HIV-1 - Limnohabitans sp. TEGF004
KEGG pathway limt03250
Class: Genetic Information Processing > Information processing in viruses
